Ralstonia solanacearum GMI1000 iRP1476 (SysBioInra/RBApy): Phenylacetate degradation
Organism: Ralstonia pseudosolanacearum GMI1000
7 reactions and 15 genes.

1. phenylacetate CoA ligase (PACCOALr), EC 6.2.1.30
   Phenylacetic_acid + Coenzyme_A + ATP => AMP + Phenylacetyl_CoA + Diphosphate  (cytoplasm)
   Genes: RSc2875

2. ring 1 2 phenylacetyl CoA epoxidase NADPH (PACCOAE), EC 1.14.13.-
   Phenylacetyl_CoA + Dioxygen + Nicotinamide adenine dinucleotide phosphate reduced + proton H => NADP+ + Ring 1 2 epoxyphenylacetyl CoA + H2O  (cytoplasm)
   Genes: RSp0607 and RSp0608 and RSp0604 and RSp0605 and RSp0606

3. ring 1 2 epoxyphenylacetyl CoA isomerase oxepin CoA forming (REPHACCOAI), EC 5.3.3.-
   Ring 1 2 epoxyphenylacetyl CoA <=> 2 oxepin 2 3H ylideneacetyl CoA  (cytoplasm)
   Genes: (RSc2014) or (RSc2873)

4. oxepin CoA hydrolase/ 3 oxo 5 6 dehydrosuberyl CoA semialdehyde dehydrogenase NADP (OXCOAHDH), EC 4.2.1.-
   NADP+ + 2 H2O + 2 oxepin 2 3H ylideneacetyl CoA <=> 2 proton H + 3 oxo 5 6 dehydrosuberyl CoA + Nicotinamide adenine dinucleotide phosphate reduced  (cytoplasm)
   Genes: NoAssignment

5. 3 oxo 5 6 dehydrosuberyl CoA thiolase (OXDHCOAT), EC 2.3.1.16
   Coenzyme_A + 3 oxo 5 6 dehydrosuberyl CoA => 2 2C3 dehydroadipyl CoA + Acetyl_CoA  (cytoplasm)
   Genes: RSc2252

6. 2 3 dehydroadipyl CoA hydratase (DHACOAH), EC 4.2.1.17
   2 2C3 dehydroadipyl CoA + H2O <=> 3S 3 Hydroxyadipyl CoA  (cytoplasm)
   Genes: RSc2872

7. 3 hydroxyacyl CoA dehydrogenase 3 oxodecanoyl CoA (HACOAD4), EC 1.1.1.35
   NAD+ + 3S 3 Hydroxyadipyl CoA <=> 3 Oxoadipyl CoA + Nicotinamide adenine dinucleotide reduced + proton H  (cytoplasm)
   Genes: (RSc0474) or (RSc0244) or (RSc2013) or (RSc2534)

Genes: RSc2014, RSc2873, RSc2872, NoAssignment, RSc2875, RSp0607, RSp0608, RSp0604, RSp0605, RSp0606, RSc0474, RSc0244, RSc2013, RSc2534, RSc2252